n-Phenylalkanoic acid degradation in Nitrosococcus oceani ATCC 19707
Subsystem of Nitrosococcus oceani ATCC 19707 SEED model (ModelSEED/ProjectNotebooks), a genome-scale metabolic model of Nitrosococcus oceani ATCC 19707. It holds 8 reactions and 5 genes.

- ATP + CoA + H+ + Palmitate → PPi + AMP + Palmitoyl-CoA in the cytosol. Palmitate:CoA ligase (AMP-forming) (EC 6.2.1.3), encoded by peg.2120 or peg.586.
- Acetyl-CoA + Myristoyl-CoA ⇌ CoA + 3-Oxopalmitoyl-CoA in the cytosol. myristoyl-CoA:acetylCoA C-myristoyltransferase (EC 2.3.1.16), encoded by peg.2860 or peg.588.
- Acetyl-CoA + Hexanoyl-CoA ⇌ CoA + 3-Oxooctanoyl-CoA in the cytosol. Hexanoyl-CoA:acetyl-CoA C-acyltransferase (EC 2.3.1.16), encoded by peg.2860 or peg.588.
- Acetyl-CoA + Butyryl-CoA ⇌ CoA + 3-Oxohexanoyl-CoA in the cytosol. Acetyl-CoA:acetyl-CoA C-acetyltransferase (EC 2.3.1.9), encoded by peg.1749 or peg.2860 or peg.588.
- Acetyl-CoA + Decanoyl-CoA ⇌ CoA + 3-Oxododecanoyl-CoA in the cytosol. Decanoyl-CoA:acetyl-CoA C-acyltransferase (EC 2.3.1.16), encoded by peg.2860 or peg.588.
- Acetyl-CoA + Lauroyl-CoA ⇌ CoA + 3-Oxotetradecanoyl-CoA in the cytosol. Lauroyl-CoA:acetyl-CoA C-acyltransferase (EC 2.3.1.16), encoded by peg.2860 or peg.588.
- 2 Acetyl-CoA ⇌ CoA + Acetoacetyl-CoA in the cytosol. Acetyl-CoA:acetyl-CoA C-acetyltransferase (EC 2.3.1.9), encoded by peg.1749 or peg.2860 or peg.588.
- Acetyl-CoA + Octanoyl-CoA ⇌ CoA + 3-Oxodecanoyl-CoA in the cytosol. Octanoyl-CoA:acetyl-CoA C-acyltransferase (EC 2.3.1.16), encoded by peg.2860 or peg.588.

Genes: peg.2120, peg.586, peg.2860, peg.588, peg.1749